EMBL GEMs Tyzzerella nexilis DSM 1787: Purine and Pyrimidine Biosynthesis
Organism: Tyzzerella nexilis DSM 1787
20 reactions and 22 genes.
The model file names no subsystems; reactions are grouped by the subsystem or pathway that their identifiers have in BiGG, VMH, KEGG or MetaCyc, so a group may be only a fragment of its pathway.

1. Adenylosuccinate synthase (ADSS), EC 6.3.4.4
   L-Aspartate + GTP + IMP → N6-(1,2-Dicarboxyethyl)-AMP + GDP + 2 H+ + Phosphate  (cytosol)
   Genes: AC6I4R_RS12045 [WP_004611433_1]

2. Adenylsuccinate lyase (ADSL1r), EC 4.3.2.2
   N6-(1,2-Dicarboxyethyl)-AMP ⇌ AMP + Fumarate  (cytosol)
   Genes: purB [WP_022250579_1]

3. Adenylosuccinate lyase (ADSL2r), EC 4.3.2.2
   (S)-2-[5-Amino-1-(5-phospho-D-ribosyl)imidazole-4-carboxamido]succinate ⇌ 5-Amino-1-(5-Phospho-D-ribosyl)imidazole-4-carboxamide + Fumarate  (cytosol)
   Genes: purB [WP_022250579_1]

4. Phosphoribosylaminoimidazolecarboxamide formyltransferase (AICART), EC 2.1.2.3
   10-Formyltetrahydrofolate + 5-Amino-1-(5-Phospho-D-ribosyl)imidazole-4-carboxamide ⇌ 5-Formamido-1-(5-phospho-D-ribosyl)imidazole-4-carboxamide + 5,6,7,8-Tetrahydrofolate  (cytosol)
   Genes: AC6I4R_RS14255 [WP_004614901_1]

5. IMP cyclohydrolase (IMPC), EC 3.5.4.10
   H2O + IMP ⇌ 5-Formamido-1-(5-phospho-D-ribosyl)imidazole-4-carboxamide  (cytosol)
   Genes: AC6I4R_RS14255 [WP_004614901_1]

6. Phosphoribosylglycinamide formyltransferase (GARFT), EC 2.1.2.2
   10-Formyltetrahydrofolate + N1-(5-Phospho-D-ribosyl)glycinamide ⇌ N2-Formyl-N1-(5-phospho-D-ribosyl)glycinamide + H+ + 5,6,7,8-Tetrahydrofolate  (cytosol)
   Genes: purN [WP_004613691_1]

7. Phosphoribosylformylglycinamidine synthase (PRFGS), EC 6.3.5.3
   ATP + N2-Formyl-N1-(5-phospho-D-ribosyl)glycinamide + L-Glutamine + H2O → ADP + 2-(Formamido)-N1-(5-phospho-D-ribosyl)acetamidine + L-Glutamate + H+ + Phosphate  (cytosol)
   Genes: WP_044986580.1

8. Phosphoribosylaminoimidazole synthase (PRAIS), EC 6.3.3.1
   ATP + 2-(Formamido)-N1-(5-phospho-D-ribosyl)acetamidine → ADP + 5-amino-1-(5-phospho-D-ribosyl)imidazole + 2 H+ + Phosphate  (cytosol)
   Genes: purM [WP_004613690_1]

9. Aspartate carbamoyltransferase (ASPCT), EC 2.1.3.2
   L-Aspartate + Carbamoyl phosphate → N-Carbamoyl-L-aspartate + H+ + Phosphate  (cytosol)
   Genes: AC6I4R_RS10425 [WP_004612356_1] and pyrB [WP_044987087_1]

10. Dihydroorotase (DHORTS), EC 3.5.2.3
   (S)-Dihydroorotate + H2O ⇌ N-Carbamoyl-L-aspartate + H+  (cytosol)
   Genes: AC6I4R_RS13700 [WP_044986514_1]

11. CTP synthase (glutamine) (CTPS2), EC 6.3.4.2
   ATP + L-Glutamine + H2O + UTP → ADP + CTP + L-Glutamate + 2 H+ + Phosphate  (cytosol)
   Genes: pyrG [WP_044986861_1]

12. Dihydoorotic acid dehydrogenase  irreversible (DHORDi), EC 1.3.99.11
   (S)-Dihydroorotate + O2 → Hydrogen peroxide + Orotate  (cytosol)
   Genes: AC6I4R_RS13685 [WP_004611191_1] and AC6I4R_RS13690 [WP_004611192_1]

13. Orotate phosphoribosyltransferase (ORPT), EC 2.4.2.10
   Orotidine 5'-phosphate + Diphosphate ⇌ Orotate + 5-Phospho-alpha-D-ribose 1-diphosphate  (cytosol)
   Genes: pyrE [WP_004613684_1]

14. Glutamine phosphoribosyldiphosphate amidotransferase (GLUPRT), EC 2.4.2.14
   L-Glutamine + H2O + 5-Phospho-alpha-D-ribose 1-diphosphate → L-Glutamate + Diphosphate + 5-Phospho-beta-D-ribosylamine  (cytosol)
   Genes: AC6I4R_RS13230 [WP_004611092_1] or purF [WP_004611490_1]

15. Phosphoribosylglycinamide synthase (PRAGSr), EC 6.3.4.13
   ATP + Glycine + 5-Phospho-beta-D-ribosylamine ⇌ ADP + N1-(5-Phospho-D-ribosyl)glycinamide + H+ + Phosphate  (cytosol)
   Genes: purD [WP_004613692_1]

16. IMP dehydrogenase (IMPD), EC 1.1.1.205
   H2O + IMP + NAD+ → H+ + NADH + Xanthosine 5'-phosphate  (cytosol)
   Genes: guaB [WP_004611383_1]

17. GMP synthase (GMPS2), EC 6.3.5.2
   ATP + L-Glutamine + H2O + Xanthosine 5'-phosphate → AMP + L-Glutamate + GMP + 2 H+ + Diphosphate  (cytosol)
   Genes: guaA [WP_004611788_1]

18. Guanylate kinase  GMPdATP (GK2), EC 2.7.4.8
   DATP + GMP ⇌ DADP + GDP  (cytosol)
   Genes: gmk [WP_004612363_1]

19. Orotidine-5'-phosphate decarboxylase (OMPDC), EC 4.1.1.23
   H+ + Orotidine 5'-phosphate → CO2 + UMP  (cytosol)
   Genes: pyrF [WP_004611193_1]

20. Phosphoribosylaminoimidazolesuccinocarboxamide synthase (PRASCSi), EC 6.3.2.6
   5-amino-1-(5-phospho-D-ribosyl)imidazole-4-carboxylate + L-Aspartate + ATP → (S)-2-[5-Amino-1-(5-phospho-D-ribosyl)imidazole-4-carboxamido]succinate + ADP + H+ + Phosphate  (cytosol)
   Genes: purC [WP_004611492_1] or AC6I4R_RS05495 [WP_004614648_1]

Genes: purB, AC6I4R_RS12045, AC6I4R_RS14255, AC6I4R_RS10425, pyrB, pyrG, AC6I4R_RS13685, AC6I4R_RS13690, AC6I4R_RS13700, purN, gmk, AC6I4R_RS13230, purF, guaA, guaB, pyrF, pyrE, purD, purM, purC, AC6I4R_RS05495, WP_044986580.1